Pathway: Aminoacyl-tRNA biosynthesis - Streptococcus pneumoniae ST556 (serotype 19F)
KEGG pathway snd00970
Organism: Streptococcus pneumoniae ST556 (serotype 19F) (Prokaryotes > Bacteria > Bacilli > Streptococcus)
Genes are placed on KEGG's reference pathway by orthology. The organism may not use every step.
Class: Genetic Information Processing > Translation

Reactions
  L-Asparaginyl-tRNA(Asn) => L-Aspartyl-tRNA(Asn). L-Asparaginyl-tRNA(Asn) + L-Glutamate + Orthophosphate + ADP <=> L-Aspartyl-tRNA(Asn) + L-Glutamine + ATP + H2O (R04212, EC 6.3.5.6). Catalysed by aspartyl-tRNA(Asn)/glutamyl-tRNA(Gln) amidotransferase subunit A: gatA (MYY_0506); aspartyl-tRNA(Asn)/glutamyl-tRNA(Gln) amidotransferase subunit B: MYY_0505; aspartyl-tRNA(Asn)/glutamyl-tRNA(Gln) amidotransferase subunit C: MYY_0507.
  L-Glutamate => L-Glutamyl-tRNA(Gln). ATP + L-Glutamate + tRNA(Gln) <=> AMP + Diphosphate + L-Glutamyl-tRNA(Gln) (R03651, EC 6.1.1.24). Catalysed by nondiscriminating glutamyl-tRNA synthetase: MYY_1988.
  Glutaminyl-tRNA => L-Glutamyl-tRNA(Gln). Glutaminyl-tRNA + L-Glutamate + Orthophosphate + ADP <=> L-Glutamyl-tRNA(Gln) + L-Glutamine + ATP + H2O (R03905, EC 6.3.5.7). Catalysed by aspartyl-tRNA(Asn)/glutamyl-tRNA(Gln) amidotransferase subunit A: gatA; aspartyl-tRNA(Asn)/glutamyl-tRNA(Gln) amidotransferase subunit B: MYY_0505; aspartyl-tRNA(Asn)/glutamyl-tRNA(Gln) amidotransferase subunit C: MYY_0507.
  L-Glutamate => L-Glutamyl-tRNA(Glu). tRNA(Glu) + L-Glutamate + ATP <=> L-Glutamyl-tRNA(Glu) + Diphosphate + AMP (R05578, EC 6.1.1.24). Catalysed by nondiscriminating glutamyl-tRNA synthetase: MYY_1988.

Other genes on the map
  MYY_02210: tRNA-Ala [K14218]
  MYY_03355: tRNA-Ala [K14218]
  MYY_03500: tRNA-Ala [K14218]
  MYY_03605: tRNA-Ala [K14218]
  MYY_02750: tRNA-Arg [K14219]
  MYY_02775: tRNA-Arg [K14219]
  MYY_03305: tRNA-Arg [K14219]
  MYY_03450: tRNA-Arg [K14219]
  MYY_03725: tRNA-Arg [K14219]
  MYY_02225: tRNA-Asn [K14220]
  MYY_03710: tRNA-Asn [K14220]
  MYY_03335: tRNA-Asp [K14221]
  MYY_03480: tRNA-Asp [K14221]
  MYY_03430: tRNA-Cys [K14222]
  MYY_02985: tRNA-Gln [K14223]
  MYY_03545: tRNA-Gln [K14223]
  MYY_02200: tRNA-Glu [K14224]
  MYY_03365: tRNA-Glu [K14224]
  MYY_03510: tRNA-Glu [K14224]
  MYY_03615: tRNA-Glu [K14224]
  MYY_03715: tRNA-Glu [K14224]
  MYY_03270: tRNA-Gly [K14225]
  MYY_03315: tRNA-Gly [K14225]
  MYY_03460: tRNA-Gly [K14225]
  MYY_03585: tRNA-Gly [K14225]
  MYY_03550: tRNA-His [K14226]
  MYY_03265: tRNA-Ile [K14227]
  MYY_03580: tRNA-Ile [K14227]
  MYY_03070: tRNA-Leu [K14228]
  MYY_03310: tRNA-Leu [K14228]
  MYY_03325: tRNA-Leu [K14228]
  MYY_03455: tRNA-Leu [K14228]
  MYY_03470: tRNA-Leu [K14228]
  MYY_03540: tRNA-Leu [K14228]
  MYY_03200: tRNA-Lys [K14229]
  MYY_03330: tRNA-Lys [K14229]
  MYY_03475: tRNA-Lys [K14229]
  MYY_03280: tRNA-Met [K14230]
  MYY_03290: tRNA-Met [K14230]
  MYY_03295: tRNA-Met [K14230]
  MYY_03570: tRNA-Met [K14230]
  MYY_03275: tRNA-Phe [K14231]
  MYY_03565: tRNA-Phe [K14231]
  MYY_03300: tRNA-Pro [K14232]
  MYY_03445: tRNA-Pro [K14232]
  MYY_02975: tRNA-Ser [K14233]
  MYY_03260: tRNA-Ser [K14233]
  MYY_03285: tRNA-Ser [K14233]
  MYY_03575: tRNA-Ser [K14233]
  MYY_02815: tRNA-Thr [K14234]
  MYY_03320: tRNA-Thr [K14234]
  MYY_03465: tRNA-Thr [K14234]
  MYY_03555: tRNA-Trp [K14235]
  MYY_02990: tRNA-Tyr [K14236]
  MYY_03560: tRNA-Tyr [K14236]
  MYY_03340: tRNA-Val [K14237]
  MYY_03485: tRNA-Val [K14237]
  MYY_03590: tRNA-Val [K14237]
